# Folate biosynthesis - Listeria ivanovii subsp. londoniensis WSLC 30151
KEGG pathway lio00790
Organism: Listeria ivanovii subsp. londoniensis WSLC 30151 (Prokaryotes > Bacteria > Bacilli > Listeria)
The steps and any description are KEGG's general ones. This genome's genes are matched to them by orthology.
Class: Metabolism > Metabolism of cofactors and vitamins

Tetrahydrofolate biosynthesis, GTP => THF (module M00126, complete in this genome):
1. GTP => Formamidopyrimidine nucleoside triphosphate. GTP + H2O <=> Formamidopyrimidine nucleoside triphosphate (R00428, EC 3.5.4.16). Catalysed by GTP cyclohydrolase IA: JL53_10750.
2. Formamidopyrimidine nucleoside triphosphate => 2,5-Diaminopyrimidine nucleoside triphosphate. Formamidopyrimidine nucleoside triphosphate + H2O <=> 2,5-Diaminopyrimidine nucleoside triphosphate + Formate (R05046, EC 3.5.4.16). Catalysed by GTP cyclohydrolase IA: JL53_10750.
3. 2,5-Diaminopyrimidine nucleoside triphosphate <=> 2,5-Diamino-6-(5'-triphosphoryl-3',4'-trihydroxy-2'-oxopentyl)-amino-4-oxopyrimidine (R05048, EC 3.5.4.16). Catalysed by GTP cyclohydrolase IA: JL53_10750.
4. 2,5-Diamino-6-(5'-triphosphoryl-3',4'-trihydroxy-2'-oxopentyl)-amino-4-oxopyrimidine => 7,8-Dihydroneopterin 3'-triphosphate. 7,8-Dihydroneopterin 3'-triphosphate + H2O <=> 2,5-Diamino-6-(5'-triphosphoryl-3',4'-trihydroxy-2'-oxopentyl)-amino-4-oxopyrimidine (R04639, EC 3.5.4.16). Catalysed by GTP cyclohydrolase IA: JL53_10750.
5. 7,8-Dihydroneopterin 3'-triphosphate => Dihydroneopterin phosphate. 7,8-Dihydroneopterin 3'-triphosphate + H2O <=> Dihydroneopterin phosphate + Diphosphate (R04638, EC 3.6.1.67). Catalysed by dihydroneopterin triphosphate diphosphatase: JL53_14630.
6. Dihydroneopterin phosphate => 7,8-Dihydroneopterin. Reaction R04621. No gene is listed for this step.
7. 7,8-Dihydroneopterin => 6-(Hydroxymethyl)-7,8-dihydropterin. 7,8-Dihydroneopterin <=> Glycolaldehyde + 6-(Hydroxymethyl)-7,8-dihydropterin (R03504, EC 4.1.2.25). Catalysed by 7,8-dihydroneopterin aldolase/epimerase/oxygenase: JL53_01520.
8. 6-(Hydroxymethyl)-7,8-dihydropterin => 6-Hydroxymethyl-7,8-dihydropterin diphosphate. ATP + 6-(Hydroxymethyl)-7,8-dihydropterin <=> AMP + 6-Hydroxymethyl-7,8-dihydropterin diphosphate (R03503, EC 2.7.6.3). Catalysed by 2-amino-4-hydroxy-6-hydroxymethyldihydropteridine diphosphokinase: JL53_01525.
9. From the product of step 7: 6-(Hydroxymethyl)-7,8-dihydropterin => Dihydropteroate. 6-(Hydroxymethyl)-7,8-dihydropterin + 4-Aminobenzoate <=> Dihydropteroate + H2O (R03066, EC 2.5.1.15). Catalysed by dihydropteroate synthase: JL53_01515.
10. From the product of step 8: 6-Hydroxymethyl-7,8-dihydropterin diphosphate => Dihydropteroate. 6-Hydroxymethyl-7,8-dihydropterin diphosphate + 4-Aminobenzoate <=> Diphosphate + Dihydropteroate (R03067, EC 2.5.1.15). Catalysed by dihydropteroate synthase: JL53_01515.
11. Dihydropteroate => Dihydrofolate. ATP + Dihydropteroate + L-Glutamate <=> ADP + Orthophosphate + Dihydrofolate (R02237, EC 6.3.2.12, 6.3.2.17). Catalysed by dihydrofolate synthase / folylpolyglutamate synthase: JL53_08595.
12. Dihydrofolate <=> Tetrahydrofolate. Tetrahydrofolate + NAD+ <=> Dihydrofolate + NADH + H+ (R00936, EC 1.5.1.3). Catalysed by dihydrofolate reductase: JL53_10445. Alternatively: Tetrahydrofolate + NADP+ <=> Dihydrofolate + NADPH + H+ (R00939, EC 1.5.1.3). Catalysed by dihydrofolate reductase: JL53_10445.

Molybdenum cofactor biosynthesis, GTP => molybdenum cofactor (module M00880, complete in this genome):
1. GTP => (8S)-3',8-Cyclo-7,8-dihydroguanosine 5'-triphosphate. GTP + S-Adenosyl-L-methionine + Reduced acceptor <=> (8S)-3',8-Cyclo-7,8-dihydroguanosine 5'-triphosphate + 5'-Deoxyadenosine + L-Methionine + Acceptor (R09394, EC 4.1.99.22). Catalysed by GTP 3',8-cyclase: JL53_05980.
2. (8S)-3',8-Cyclo-7,8-dihydroguanosine 5'-triphosphate => Precursor Z. (8S)-3',8-Cyclo-7,8-dihydroguanosine 5'-triphosphate + H2O <=> Precursor Z + Diphosphate (R11372, EC 4.6.1.17). Catalysed by cyclic pyranopterin monophosphate synthase: moaC (JL53_05975).
3. Precursor Z => Molybdopterin. Precursor Z + 2 Thiocarboxy-[sulfur-carrier protein] <=> Molybdopterin + 2 Sulfur-carrier protein (R09395, EC 2.8.1.12). Catalysed by molybdopterin synthase catalytic subunit: JL53_05965.
4. Molybdopterin => Adenylated molybdopterin. ATP + Molybdopterin <=> Diphosphate + Adenylated molybdopterin (R09726, EC 2.7.7.75). Catalysed by molybdopterin adenylyltransferase: JL53_05985.
5. Adenylated molybdopterin => Molybdoenzyme molybdenum cofactor. Adenylated molybdopterin + Molybdate <=> Molybdoenzyme molybdenum cofactor + AMP + H2O (R09735, EC 2.10.1.1). Catalysed by molybdopterin molybdotransferase: JL53_05955.

Further reactions:
  7,8-Dihydroneopterin => 7,8-Dihydroxanthopterin. 7,8-Dihydroneopterin + Oxygen <=> 7,8-Dihydroxanthopterin + Formate + Glycolaldehyde (R11037, EC 1.13.11.81). Catalysed by 7,8-dihydroneopterin aldolase/epimerase/oxygenase: JL53_01520.
  7,8-Dihydroneopterin <=> 7,8-Dihydromonapterin (R11073, EC 5.1.99.8). Catalysed by 7,8-dihydroneopterin aldolase/epimerase/oxygenase: JL53_01520.
  Dihydrofolate <=> Folate. Dihydrofolate + NAD+ <=> Folate + NADH + H+ (R02235, EC 1.5.1.3). Catalysed by dihydrofolate reductase: JL53_10445.
  Folate => Tetrahydrofolate. Tetrahydrofolate + 2 NAD+ <=> Folate + 2 NADH + 2 H+ (R00937, EC 1.5.1.3). Catalysed by dihydrofolate reductase: JL53_10445.
  Tetrahydrofolate <=> THF-L-glutamate. ATP + Tetrahydrofolate + L-Glutamate <=> ADP + Orthophosphate + THF-L-glutamate (R00942, EC 6.3.2.17). Catalysed by dihydrofolate synthase / folylpolyglutamate synthase: JL53_08595.
  Folate => Tetrahydrofolate. Tetrahydrofolate + 2 NADP+ <=> Folate + 2 NADPH + 2 H+ (R00940, EC 1.5.1.3). Catalysed by dihydrofolate reductase: JL53_10445.
  Dihydrofolate <=> Folate. Dihydrofolate + NADP+ <=> Folate + NADPH + H+ (R02236, EC 1.5.1.3). Catalysed by dihydrofolate reductase: JL53_10445.
  7,8-Dihydrobiopterin => Tetrahydrobiopterin. Tetrahydrobiopterin + NADP+ <=> 7,8-Dihydrobiopterin + NADPH + H+ (R11765, EC 1.5.1.3). Catalysed by dihydrofolate reductase: JL53_10445.
  Molybdoenzyme molybdenum cofactor => Guanylyl molybdenum cofactor. Molybdoenzyme molybdenum cofactor + GTP <=> Guanylyl molybdenum cofactor + Diphosphate (R11581, EC 2.7.7.77). Catalysed by molybdenum cofactor guanylyltransferase: JL53_05935.
  Chorismate => 4-Amino-4-deoxychorismate. Chorismate + L-Glutamine <=> 4-Amino-4-deoxychorismate + L-Glutamate (R01716, EC 2.6.1.85). Catalysed by para-aminobenzoate synthetase / 4-amino-4-deoxychorismate lyase: JL53_14915.
  4-Amino-4-deoxychorismate => 4-Aminobenzoate. 4-Amino-4-deoxychorismate <=> 4-Aminobenzoate + Pyruvate (R05553, EC 4.1.3.38). Catalysed by para-aminobenzoate synthetase / 4-amino-4-deoxychorismate lyase: JL53_14915.
  THF-polyglutamate <=> THF-polyglutamate. ATP + THF-polyglutamate(n) + L-Glutamate <=> ADP + Orthophosphate + THF-polyglutamate(n+1) (R04241, EC 6.3.2.17). Catalysed by dihydrofolate synthase / folylpolyglutamate synthase: JL53_08595.

Modules complete in this genome:
  Tetrahydrofolate biosynthesis, GTP => THF (M00126)
  Molybdenum cofactor biosynthesis, GTP => molybdenum cofactor (M00880)
